Organism: Homo sapiens
Category: Metabolite Pathway / Metabolic

## Summary
A triglyceride (TG, triacylglycerol, TAG, or triacylglyceride) is an ester derived from glycerol and three fatty acids. Triglycerides are the main constituents of body fat in humans and other animals, as well as vegetable fat. They are also present in the blood to enable the bidirectional transference of adipose fat and blood glucose from the liver, and are a major component of human skin oils. (Wikipedia) De novo biosynthesis of triglycerides is also known as the phosphatidic acid pathway, and it is mainly associated with the liver and adipose tissue. All membrane-localized enzymes are coloured dark green in the image. First, dihydroxyacetone phosphate (or glycerone phosphate) from glycolysis is used by the cytosolic enzyme glycerol-3-phosphate dehydrogenase [NAD(+)] to synthesize sn-glycerol 3-phosphate. Second, the mitochondrial outer membrane enzyme glycerol-3-phosphate acyltransferase esterifies an acyl-group to the sn-1 position of sn-glycerol 3-phosphate to form 1-acyl-sn-glycerol 3-phosphate (lysophosphatidic acid or LPA). The next three steps are localized to the endoplasmic reticulum membrane. The enzyme 1-acyl-sn-glycerol-3-phosphate acyltransferase converts LPA into phosphatidic acid (1,2-diacyl-sn-glycerol 3-phosphate) by esterifying an acyl-group to the sn-2 position of the glycerol backbone. Next, magnesium-dependent phosphatidate phosphatase catalyzes the conversion of phosphatidic acid into diacylglycerol. Last, the enzyme diacylglycerol O-acyltransferase synthesizes triacylglycerol from diacylglycerol and a fatty acyl-CoA.

## Reactions and transport
1. NADH + Dihydroxyacetone phosphate + Hydrogen Ion => NAD + Glycerol 3-phosphate; enzyme: Glycerol-3-phosphate dehydrogenase [NAD(+)], cytoplasmic (GPD1)
2. Isononadecanoyl-CoA + Glycerol 3-phosphate => Coenzyme A + LPA(i-19:0/0:0); enzyme: Glycerol-3-phosphate acyltransferase 1, mitochondrial (GPAM)
3. LPA(i-19:0/0:0) + Isoheneicosanoyl-CoA => Coenzyme A + PA(i-19:0/i-21:0); enzyme: 1-acyl-sn-glycerol-3-phosphate acyltransferase alpha (AGPAT1)
4. PA(i-19:0/i-21:0) + Water => DG(i-19:0/i-21:0/0:0) + Phosphate; enzyme: Phosphatidate phosphatase LPIN1 (LPIN1)
5. DG(i-19:0/i-21:0/0:0) + Isoeicosanoyl-CoA => Coenzyme A + TG(i-19:0/i-21:0/i-20:0); enzyme: Diacylglycerol O-acyltransferase 1 (DGAT1)

## Linked pathways
Glycolysis via Dihydroxyacetone phosphate

## Proteins
Glycerol-3-phosphate acyltransferase 1, mitochondrial (GPAM, Q9HCL2); Glycerol-3-phosphate dehydrogenase [NAD(+)], cytoplasmic (GPD1, P21695); 1-acyl-sn-glycerol-3-phosphate acyltransferase alpha (AGPAT1, Q99943); Diacylglycerol O-acyltransferase 1 (DGAT1, O75907); Phosphatidate phosphatase LPIN1 (LPIN1, Q14693)

## Metabolites
Coenzyme A; DG(i-19:0/i-21:0/0:0); Dihydroxyacetone phosphate; Glycerol 3-phosphate; Hydrogen Ion; Isoeicosanoyl-CoA; Isoheneicosanoyl-CoA; Isononadecanoyl-CoA; LPA(i-19:0/0:0); NAD; NADH; PA(i-19:0/i-21:0); Phosphate; TG(i-19:0/i-21:0/i-20:0); Water

## References
PMID 18238778, PMID 21873652, PMID 16214399, PMID 8944226, PMID 24549054, PMID 7772607, PMID 14702039, PMID 17974005

Pathway: De Novo Triacylglycerol Biosynthesis TG(i-19:0/i-21:0/i-20:0) (SMP0039774, PW040678)